One subsystem of AGORA2 Escherichia coli NE098, a genome-scale metabolic model of Escherichia coli NE098, version 2.01: 14 reactions and 19 genes.

reaction | equation | compartment | EC | gene rule | PMID
Alanine Racemase | L-alanine ⇌ D-alanine | cytosol | 5.1.1.1 | 1005486.3.1735.peg or 1005486.3.5038.peg | -
D-alanine--D-alanine ligase (EC 6.3.2.4) | 2 D-alanine + ATP → ADP + D-Alanyl-D-alanine + H+ + phosphate | cytosol | 6.3.2.4 | - | -
D-Amino acid dehydrogenase | D-alanine + FAD + H2O → FADH2 + Ammonium + Pyruvate | cytosol | 1.4.99.1 | BC02_RS09240 or WP_001266908.1 | -
N-Acetyl-L-Aspartate Amidohydrolase | N-acetyl-L-aspartate(2-) + H2O → Acetate + L-aspartate | cytosol | 3.5.1.15 | BC02_RS13235 | -
Argininosuccinate Synthase | L-aspartate + ATP + L-citrulline → AMP + N(omega)-(L-Arginino)succinate + H+ + Diphosphate | cytosol | 6.3.4.5 | 1005486.3.4057_23.peg | -
Argininosuccinate Lyase | N(omega)-(L-Arginino)succinate ⇌ L-arginine + Fumarate | cytosol | 4.3.2.1 | 1005486.3.1663_25.peg or 1005486.3.4945_26.peg | -
Asparagine Synthase (Glutamine-Hydrolysing) | L-aspartate + ATP + L-glutamine + H2O → AMP + L-asparagine + L-glutamate + H+ + Diphosphate | cytosol | 6.3.5.4 | 1005486.3.872_11.peg | -
L Aspartate ammonia ligase ADP forming | L-aspartate + ATP + Ammonium ⇌ ADP + L-asparagine + H+ + phosphate | cytosol | - | BC02_RS20440 | -
L-Asparagine:hydroxylamine gamma-aspartyltransferase | L-asparagine + H+ + Hydroxylamine ⇌ L-Aspartylhydroxamate + Ammonium | cytosol | - | WP_000785835.1 | -
L-Asparagine Amidohydrolase / Cyanoamino Acid Metabolism / Nitrogen Metabolism Ec:3.5.1.1 Ec:3.5.1.38 | L-asparagine + H2O → L-aspartate + Ammonium | cytosol | 3.5.1.38 | 1005486.3.2436_16.peg or 1005486.3.3831_15.peg | -
asparagine synthetase | L-aspartate + ATP + Ammonium → AMP + L-asparagine + H+ + Diphosphate | cytosol | 6.3.1.1 | 1005486.3.4724.peg | -
L-aspartase | L-aspartate → Fumarate + Ammonium | cytosol | 4.3.1.1 | WP_000069437.1 or BC02_RS26810 | -
Aspartate Transaminase | 2-Oxoglutarate + L-aspartate ⇌ L-glutamate + Oxaloacetate | cytosol | 2.6.1.1 | 1005486.3.1198.peg | -
threo-3-hydroxy-L-aspartate ammonia-lyase | threo-3-Hydroxy-L-aspartate ⇌ Ammonium + Oxaloacetate | cytosol | - | BC02_RS04725 or WP_000695038.1 | -

Genes: 1005486.3.1735.peg, 1005486.3.5038.peg, 1005486.3.1663_25.peg, 1005486.3.4945_26.peg, 1005486.3.4057_23.peg, 1005486.3.872_11.peg, 1005486.3.4724.peg, BC02_RS20440, WP_000069437.1, BC02_RS26810, 1005486.3.1198.peg, BC02_RS09240, WP_001266908.1, WP_000785835.1, BC02_RS13235, BC02_RS04725, WP_000695038.1, 1005486.3.2436_16.peg, 1005486.3.3831_15.peg

Subsystem: Alanine and aspartate metabolism